One subsystem of AGORA 1.03 Prevotella disiens FB035-09AN, a genome-scale metabolic model of Prevotella disiens FB035-09AN: 15 reactions and 15 genes.

1. 3,4-Dihydroxy-2-butanone-4-phosphate synthase, EC 4.1.99.12
   D-ribulose 5-phosphate(2-) → 3,4-dihydroxy-2-butanone 4-phosphate + Formate + H+  (cytosol)
   Genes: 866771.4.peg.456

2. riboflavin synthase, EC 2.5.1.78, 2.5.1.9
   4-(1-D-Ribitylamino)-5-aminouracil + 3,4-dihydroxy-2-butanone 4-phosphate → 6,7-Dimethyl-8-(1-D-ribityl)lumazine + 2 H2O + phosphate  (cytosol)
   Genes: 866771.4.peg.979

3. riboflavin synthase, EC 2.5.1.9
   2 6,7-Dimethyl-8-(1-D-ribityl)lumazine → 4-(1-D-Ribitylamino)-5-aminouracil + Riboflavin  (cytosol)
   Genes: 866771.4.peg.1972

4. flavin reductase (NAD), EC 1.5.1.36, 1.5.1.41
   H+ + NADH + Riboflavin → NAD+ + Reduced riboflavin  (cytosol)
   Genes: g.3459.peg.919

5. Riboflavin Kinase, EC 2.7.1.26
   ATP + Riboflavin → ADP + FMN + H+  (cytosol)
   Genes: 866771.4.peg.2774

6. FMN Adenylyltransferase, EC 2.7.7.2
   ATP + FMN + H+ → FAD + Diphosphate  (cytosol)
   Genes: 866771.4.peg.2774

7. Ferroxidase, EC 1.16.3.1
   4 Fe2+ + 4 H+ + O2 → 4 Fe3+ + 2 H2O  (cytosol)
   Genes: g.3459.peg.2423

8. GTP cyclohydrolase II
   GTP + 3 H2O → 2,5-Diamino-6-hydroxy-4-(5-phosphoribosylamino)-pyrimidine + Formate + 2 H+ + Diphosphate  (cytosol)
   Genes: g.3459.peg.2175

9. diaminohydroxyphosphoribosylaminopyrimidine deaminase
   2,5-Diamino-6-hydroxy-4-(5-phosphoribosylamino)-pyrimidine + H2O + H+ → 5-Amino-6-(5-phosphoribosylamino)uracil + Ammonium  (cytosol)
   Genes: ((g.3459.peg.1882) and (g.3459.peg.1882)) or ((g.3459.peg.610))

10. 5-amino-6-(5-phosphoribosylamino)uracil reductase, EC 1.1.1.193
   5-Amino-6-(5-phosphoribosylamino)uracil + H+ + NADPH → 5-Amino-6-(5-phosphoribitylamino)uracil + NADP+  (cytosol)
   Genes: 866771.4.peg.2695

11. pyrimidine phosphatase, EC 3.1.3.-, 3.1.3.104
   5-Amino-6-(5-phosphoribitylamino)uracil + H2O → 4-(1-D-Ribitylamino)-5-aminouracil + phosphate  (cytosol)
   Genes: unknown gene

12. GTP cyclohydrolase II (25drapp), EC 3.5.4.25
   GTP + 3 H2O → 2,5-Diamino-6-(ribosylamino)-4-(3H)-pyrimidinone 5-phosphate + Formate + 2 H+ + Diphosphate  (cytosol)
   Genes: 866771.4.peg.456

13. diaminohydroxyphosphoribosylaminopryrimidine deaminase (25drapp), EC 3.5.4.26
   2,5-Diamino-6-(ribosylamino)-4-(3H)-pyrimidinone 5-phosphate + H2O + H+ → 5-Amino-6-(5-phosphoribosylamino)uracil + Ammonium  (cytosol)
   Genes: 866771.4.peg.2695

14. GTP diphosphokinase, EC 2.7.6.5
   ATP + GTP → AMP + Guanosine 3-diphosphate 5-triphosphate + H+  (cytosol)
   Genes: ((g.3459.peg.1604)) or ((g.3459.peg.737))

15. 5-Nucleotidase (dTMP), EC 3.1.3.35, 3.1.3.5, 3.1.3.89
   H2O + NMN → phosphate + N-Ribosylnicotinamide  (cytosol)
   Genes: g.3459.peg.2689 or g.3459.peg.181 or g.3459.peg.867

Genes: 866771.4.peg.2695, 866771.4.peg.456, g.3459.peg.1882, g.3459.peg.610, g.3459.peg.2423, g.3459.peg.919, 866771.4.peg.2774, g.3459.peg.2175, g.3459.peg.1604, g.3459.peg.737, g.3459.peg.2689, g.3459.peg.181, g.3459.peg.867, 866771.4.peg.979, 866771.4.peg.1972

Subsystem: Vitamin B2 metabolism